Path2Models BMID000000141019: Bisphenol degradation
Organism: Segniliparus rotundus (strain ATCC BAA-972 / CDC 1076 / CIP 108378 / DSM 44985 / JCM 13578)
4 reactions and 2 genes.
The model assigns no subsystems; reactions are grouped by the KEGG pathway of their KEGG reaction, so a group may be only a fragment of its pathway. Arrows are two-way because the pipeline did not curate directions.

1. R06883 (MNXR16964_i), EC 1.14.-.-
   H2O + 1,2-bis(4-hydroxyphenyl)propan-2-ol + NAD(+) <-> H(+) + NADH(2-) + bisphenol A + dioxygen  (intracellular)
   Genes: Srot_1660 or Srot_2657

2. R06888 (MNXR16969_i), EC 1.14.-.-
   H2O + 2,3-Bis(4-hydroxyphenyl)-1,2-propanediol + NAD(+) <-> H(+) + NADH(2-) + 2,2-bis(4-hydroxyphenyl)-1-propanol + dioxygen  (intracellular)
   Genes: Srot_1660 or Srot_2657

3. R09102 (MNXR18597_i), EC 1.14.-.-
   Bis(4-hydroxyphenyl)methane <-> Bis(4-hydroxyphenyl)methanol  (intracellular)
   Genes: Srot_1660 or Srot_2657

4. R09104 (MNXR18599_i), EC 1.14.-.-
   4,4'-Dihydroxybenzophenone <-> 4-Hydroxyphenyl-4-hydroxybenzoate  (intracellular)
   Genes: Srot_1660 or Srot_2657